Organism: Homo sapiens
Category: Metabolic

Summary
A triglyceride (TG, triacylglycerol, TAG, or triacylglyceride) is an ester derived from glycerol and three fatty acids. Triglycerides are the main constituents of body fat in humans and other animals, as well as vegetable fat. They are also present in the blood to enable the bidirectional transference of adipose fat and blood glucose from the liver, and are a major component of human skin oils. (Wikipedia) De novo biosynthesis of triglycerides is also known as the phosphatidic acid pathway, and it is mainly associated with the liver and adipose tissue. All membrane-localized enzymes are coloured dark green in the image. First, dihydroxyacetone phosphate (or glycerone phosphate) from glycolysis is used by the cytosolic enzyme glycerol-3-phosphate dehydrogenase [NAD(+)] to synthesize sn-glycerol 3-phosphate. Second, the mitochondrial outer membrane enzyme glycerol-3-phosphate acyltransferase esterifies an acyl-group to the sn-1 position of sn-glycerol 3-phosphate to form 1-acyl-sn-glycerol 3-phosphate (lysophosphatidic acid or LPA). The next three steps are localized to the endoplasmic reticulum membrane. The enzyme 1-acyl-sn-glycerol-3-phosphate acyltransferase converts LPA into phosphatidic acid (1,2-diacyl-sn-glycerol 3-phosphate) by esterifying an acyl-group to the sn-2 position of the glycerol backbone. Next, magnesium-dependent phosphatidate phosphatase catalyzes the conversion of phosphatidic acid into diacylglycerol. Last, the enzyme diacylglycerol O-acyltransferase synthesizes triacylglycerol from diacylglycerol and a fatty acyl-CoA.

Reactions
1. NADH + Dihydroxyacetone phosphate + Hydrogen Ion => NAD + Glycerol 3-phosphate; catalyst: Glycerol-3-phosphate dehydrogenase [NAD(+)], cytoplasmic (GPD1)
2. Anteisopentacosanoyl-CoA + Glycerol 3-phosphate => Coenzyme A + LPA(a-25:0/0:0); catalyst: Glycerol-3-phosphate acyltransferase 1, mitochondrial (GPAM)
3. LPA(a-25:0/0:0) + Isoheneicosanoyl-CoA => Coenzyme A + PA(a-25:0/i-21:0); catalyst: 1-acyl-sn-glycerol-3-phosphate acyltransferase alpha (AGPAT1)
4. PA(a-25:0/i-21:0) + Water => DG(a-25:0/i-21:0/0:0) + Phosphate; catalyst: Phosphatidate phosphatase LPIN1 (LPIN1)
5. DG(a-25:0/i-21:0/0:0) + Decanoyl-CoA => Coenzyme A + TG(a-25:0/i-21:0/10:0); catalyst: Diacylglycerol O-acyltransferase 1 (DGAT1)

Linked pathways
Glycolysis via Dihydroxyacetone phosphate

Proteins
Glycerol-3-phosphate acyltransferase 1, mitochondrial (GPAM, Q9HCL2); Glycerol-3-phosphate dehydrogenase [NAD(+)], cytoplasmic (GPD1, P21695); 1-acyl-sn-glycerol-3-phosphate acyltransferase alpha (AGPAT1, Q99943); Diacylglycerol O-acyltransferase 1 (DGAT1, O75907); Phosphatidate phosphatase LPIN1 (LPIN1, Q14693)

Metabolites
Anteisopentacosanoyl-CoA; Coenzyme A; DG(a-25:0/i-21:0/0:0); Decanoyl-CoA; Dihydroxyacetone phosphate; Glycerol 3-phosphate; Hydrogen Ion; Isoheneicosanoyl-CoA; LPA(a-25:0/0:0); NAD; NADH; PA(a-25:0/i-21:0); Phosphate; TG(a-25:0/i-21:0/10:0); Water

References
PMID 18238778, PMID 21873652, PMID 16214399, PMID 8944226, PMID 24549054, PMID 7772607, PMID 14702039, PMID 17974005

Pathway: De Novo Triacylglycerol Biosynthesis TG(a-25:0/i-21:0/10:0) (SMP0039519, PW040423)